Microbial metabolism in diverse environments - Staphylococcus delphini (part 2 of 2)
KEGG pathway sdp01120
Organism: Staphylococcus delphini (Prokaryotes > Bacteria > Bacilli > Staphylococcus)
Projected from a reference pathway through KEGG orthologs, so not all of it need apply to this organism.

Further reactions
* Oxaloacetate <=> Phosphoenolpyruvate. ATP + Oxaloacetate <=> ADP + Phosphoenolpyruvate + CO2 (R00341, EC 4.1.1.49). Catalysed by phosphoenolpyruvate carboxykinase (ATP): pckA (NCTC12225_01211).
* Nitrate <=> Nitrite. Nitrate + Hydroquinone <=> Nitrite + Quinone + H2O (R09497, EC 1.7.5.1). Catalysed by nitrate reductase / nitrite oxidoreductase, alpha subunit: narG; nitrate reductase / nitrite oxidoreductase, beta subunit: narH; nitrate reductase gamma subunit: narI.
* Thiosulfate <=> Tetrathionate. 2 Thiosulfate + Decylubiquinone <=> Tetrathionate + Decylubiquinol (R07177, EC 1.8.5.2). Catalysed by thiosulfate dehydrogenase (quinone) large subunit: NCTC12225_00155, NCTC12225_00234.
* Acetaldehyde <=> Acetate. Acetaldehyde + NAD+ + H2O <=> Acetate + NADH + H+ (R00710, EC 1.2.1.3). Catalysed by aldehyde dehydrogenase (NAD+): aldA1 (NCTC12225_00457), NCTC12225_00773.
* Glycolaldehyde <=> Glycolate. Glycolaldehyde + NAD+ + H2O <=> Glycolate + NADH + H+ (R01333, EC 1.2.1.21). Catalysed by lactaldehyde dehydrogenase / glycolaldehyde dehydrogenase: aldA (NCTC12225_00397).
* Glycolate <=> Glyoxylate. Glycolate + Oxygen <=> Glyoxylate + Hydrogen peroxide (R00475, EC 1.1.3.15). Catalysed by glycolate dehydrogenase FAD-linked subunit: NCTC12225_00418; glycolate dehydrogenase iron-sulfur subunit: lutA (NCTC12225_00419).
* Glycolate <=> Glyoxylate. Glycolate + Acceptor <=> Glyoxylate + Reduced acceptor (R00476, EC 1.1.99.14). Catalysed by glycolate dehydrogenase FAD-linked subunit: NCTC12225_00418; glycolate dehydrogenase iron-sulfur subunit: lutA.
* Glycolate <=> Glyoxylate. Glycolate + NAD+ <=> Glyoxylate + NADH + H+ (R00717, EC 1.1.1.26). Catalysed by glyoxylate reductase: ghrB_2.
* Fumarate + Acetoacetate <=> 4-Fumarylacetoacetate. Acetoacetate + Fumarate <=> 4-Fumarylacetoacetate + H2O (R01364, EC 3.7.1.2). Catalysed by fumarylacetoacetase: NCTC12225_00113.
* Pyruvate <=> Phosphoenolpyruvate. ATP + Pyruvate <=> ADP + Phosphoenolpyruvate (R00200, EC 2.7.1.40). Catalysed by pyruvate kinase: pyk (NCTC12225_01315).
* Pyruvate <=> Acetyl-CoA. Pyruvate + CoA + NAD+ <=> Acetyl-CoA + CO2 + NADH + H+ (R00209, EC 1.2.1.104). Catalysed by pyruvate dehydrogenase E1 component subunit alpha: pdhA (NCTC12225_01938); pyruvate dehydrogenase E1 component subunit beta: pdhB (NCTC12225_01937); dihydrolipoyl dehydrogenase: pdhD_1 (NCTC12225_01497), pdhD_2 (NCTC12225_01935); pyruvate dehydrogenase E2 component (dihydrolipoyllysine-residue acetyltransferase): pdhC_2 (NCTC12225_01936).
* Pyruvate <=> Acetyl-CoA. Acetyl-CoA + Formate <=> CoA + Pyruvate (R00212, EC 2.3.1.54). Catalysed by formate C-acetyltransferase: pflB (NCTC12225_00435).
* Succinate semialdehyde <=> Succinate. Succinate semialdehyde + NAD+ + H2O <=> Succinate + NADH + H+ (R00713, EC 1.2.1.16). Catalysed by succinate-semialdehyde dehydrogenase / glutarate-semialdehyde dehydrogenase: gabD.
* Succinate semialdehyde <=> Succinate. Succinate semialdehyde + NADP+ + H2O <=> Succinate + NADPH + H+ (R00714, EC 1.2.1.16, 1.2.1.79). Catalysed by succinate-semialdehyde dehydrogenase / glutarate-semialdehyde dehydrogenase: gabD.
* L-Glutamate <=> L-Glutamine. 2 L-Glutamate + NADP+ <=> L-Glutamine + 2-Oxoglutarate + NADPH + H+ (R00114, EC 1.4.1.13). Catalysed by glutamate synthase (NADPH) large chain: gltB_2; glutamate synthase (NADPH) small chain: gltD.
* L-Glutamate <=> 2-Oxoglutarate. L-Glutamate + NAD+ + H2O <=> 2-Oxoglutarate + Ammonia + NADH + H+ (R00243, EC 1.4.1.2). Catalysed by glutamate dehydrogenase: gluD (NCTC12225_02107).
* 2-Oxoglutarate <=> Succinyl-CoA. 2-Oxoglutarate + CoA + NAD+ <=> Succinyl-CoA + CO2 + NADH + H+ (R08549, EC 1.2.1.105). Catalysed by 2-oxoglutarate dehydrogenase E1 component: sucA (NCTC12225_01585); dihydrolipoyl dehydrogenase: pdhD_1, pdhD_2; 2-oxoglutarate dehydrogenase E2 component (dihydrolipoamide succinyltransferase): sucB (NCTC12225_01586).
* L-Glutamyl-tRNA(Glu) <=> (S)-4-Amino-5-oxopentanoate. L-Glutamyl-tRNA(Glu) + NADPH + H+ <=> (S)-4-Amino-5-oxopentanoate + tRNA(Glu) + NADP+ (R04109, EC 1.2.1.70). Catalysed by glutamyl-tRNA reductase: hemA (NCTC12225_01340).
* (S)-4-Amino-5-oxopentanoate <=> 5-Aminolevulinate. 5-Aminolevulinate <=> (S)-4-Amino-5-oxopentanoate (R02272, EC 5.4.3.8). Catalysed by glutamate-1-semialdehyde 2,1-aminomutase: hemL2 (NCTC12225_00957), hemL1 (NCTC12225_01345).
* 5-Aminolevulinate <=> Porphobilinogen. 2 5-Aminolevulinate <=> Porphobilinogen + 2 H2O (R00036, EC 4.2.1.24). Catalysed by porphobilinogen synthase: hemB (NCTC12225_01344).
* Porphobilinogen <=> Hydroxymethylbilane. 4 Porphobilinogen + H2O <=> Hydroxymethylbilane + 4 Ammonia (R00084, EC 2.5.1.61). Catalysed by hydroxymethylbilane synthase: hemC (NCTC12225_01342).
* Hydroxymethylbilane <=> Uroporphyrinogen III. Hydroxymethylbilane <=> Uroporphyrinogen III + H2O (R03165, EC 4.2.1.75). Catalysed by uroporphyrinogen-III synthase: hemD (NCTC12225_01343).
* Uroporphyrinogen III <=> Precorrin 2. 2 S-Adenosyl-L-methionine + Uroporphyrinogen III <=> 2 S-Adenosyl-L-homocysteine + Precorrin 2 (R03194, EC 2.1.1.107). Catalysed by uroporphyrin-III C-methyltransferase: cobA (NCTC12225_00466).
* 3-Phospho-D-glycerate <=> 3-Phosphonooxypyruvate. 3-Phospho-D-glycerate + NAD+ <=> 3-Phosphonooxypyruvate + NADH + H+ (R01513, EC 1.1.1.95). Catalysed by D-3-phosphoglycerate dehydrogenase / 2-oxoglutarate reductase: serA (NCTC12225_01274).
* D-Ribose 5-phosphate <=> 5-Phospho-alpha-D-ribose 1-diphosphate. ATP + D-Ribose 5-phosphate <=> AMP + 5-Phospho-alpha-D-ribose 1-diphosphate (R01049, EC 2.7.6.1). Catalysed by ribose-phosphate pyrophosphokinase: prs (NCTC12225_02514).
* D-Lysine <=> 6-Amino-2-oxohexanoate. D-Lysine + 2-Oxo acid <=> 6-Amino-2-oxohexanoate + D-Amino acid (R02851, EC 2.6.1.21). Catalysed by D-alanine transaminase: dat (NCTC12225_01249).
* L-Serine <=> O-Acetyl-L-serine. L-Serine + Acetyl-CoA <=> O-Acetyl-L-serine + CoA (R00586, EC 2.3.1.30). Catalysed by serine O-acetyltransferase: cysE (NCTC12225_02463).
* Hydrogen sulfide + O-Acetyl-L-serine <=> Acetate + L-Cysteine. O-Acetyl-L-serine + Hydrogen sulfide <=> L-Cysteine + Acetate (R00897, EC 2.5.1.47). Catalysed by cysteine synthase: cysK (NCTC12225_02501).
* L-Serine <=> 5,10-Methylenetetrahydromethanopterin. L-Serine + 5,6,7,8-Tetrahydromethanopterin <=> 5,10-Methylenetetrahydromethanopterin + Glycine + H2O (R09099, EC 2.1.2.1). Catalysed by glycine hydroxymethyltransferase: glyA.
* 2-Phospho-D-glycerate <=> 3-Phospho-D-glycerate (R01518, EC 5.4.2.11, 5.4.2.12). Catalysed by 2,3-bisphosphoglycerate-dependent phosphoglycerate mutase: NCTC12225_01196, gpmA (NCTC12225_02415); 2,3-bisphosphoglycerate-independent phosphoglycerate mutase: gpmI (NCTC12225_02186).
* alpha-D-Glucose 6-phosphate <=> beta-D-Fructose 6-phosphate (R02740, EC 5.3.1.9). Catalysed by glucose-6-phosphate isomerase: pgi.
* Homogentisate <=> 4-Maleylacetoacetate. Homogentisate + Oxygen <=> 4-Maleylacetoacetate (R02519, EC 1.13.11.5). Catalysed by homogentisate 1,2-dioxygenase: NCTC12225_00112.
* Formate <=> CO2. Formate + NAD+ <=> H+ + CO2 + NADH (R00519, EC 1.17.1.9). Catalysed by formate dehydrogenase major subunit: fdhA (NCTC12225_00587).
* D-Gluconic acid <=> 6-Phospho-D-gluconate. ATP + D-Gluconic acid <=> ADP + 6-Phospho-D-gluconate (R01737, EC 2.7.1.12). Catalysed by gluconokinase: gntK (NCTC12225_00882).
* L-Aspartate 4-semialdehyde <=> (2S,4S)-4-Hydroxy-2,3,4,5-tetrahydrodipicolinate. L-Aspartate 4-semialdehyde + Pyruvate <=> (2S,4S)-4-Hydroxy-2,3,4,5-tetrahydrodipicolinate + H2O (R10147, EC 4.3.3.7). Catalysed by 4-hydroxy-tetrahydrodipicolinate synthase: dapA (NCTC12225_01604).
* 3-Hydroxypimeloyl-CoA <=> 3-Oxopimeloyl-CoA. 3-Hydroxypimeloyl-CoA + NAD+ <=> 3-Oxopimeloyl-CoA + NADH + H+ (R05305, EC 1.1.1.35). Catalysed by 3-hydroxyacyl-CoA dehydrogenase: NCTC12225_00210.
* 3-Oxopimeloyl-CoA <=> Glutaryl-CoA. 3-Oxopimeloyl-CoA + CoA <=> Glutaryl-CoA + Acetyl-CoA (R05586, EC 2.3.1.16). Catalysed by acetyl-CoA acyltransferase: thlA.
* Urea <=> HCO3- + Ammonia. Urea + 2 H2O <=> HCO3- + 2 Ammonia (R13420, EC 3.5.1.5). Catalysed by urease subunit alpha: ureC (NCTC12225_00364); urease subunit beta: ureB (NCTC12225_00363); urease subunit gamma: ureA (NCTC12225_00362).
* Ammonia <=> L-Glutamine. ATP + L-Glutamate + Ammonia <=> ADP + Orthophosphate + L-Glutamine (R00253, EC 6.3.1.2). Catalysed by glutamine synthetase: glnA (NCTC12225_01685).
* 3'-Phosphoadenylyl sulfate <=> Adenylyl sulfate. 3'-Phosphoadenylyl sulfate + H2O <=> Adenylyl sulfate + Orthophosphate (R00508, EC 3.1.3.7). Catalysed by bifunctional oligoribonuclease and PAP phosphatase NrnA: nrnA (NCTC12225_01309).
* O-Succinyl-L-homoserine + Hydrogen sulfide <=> L-Homocysteine + Succinate (R01288, EC 2.5.1.48). Catalysed by cystathionine gamma-synthase: metB1 (NCTC12225_02681).
* Hydrogen sulfide <=> Polysulfide. n Hydrogen sulfide + n Quinone <=> Polysulfide + n Hydroquinone (R10152, EC 1.8.5.4). Catalysed by sulfide:quinone oxidoreductase: fccB (NCTC12225_01720).
* Carbamoyl phosphate <=> Ammonia + CO2. ATP + Ammonia + HCO3- <=> ADP + Carbamoyl phosphate + H2O (R00150, EC 2.7.2.2). Catalysed by carbamate kinase: arcC (NCTC12225_00055).
* D-Glucose 1-phosphate <=> UDP-glucose. UTP + D-Glucose 1-phosphate <=> Diphosphate + UDP-glucose (R00289, EC 2.7.7.9). Catalysed by UTP--glucose-1-phosphate uridylyltransferase: galU (NCTC12225_00266).
* (R)-Lactate <=> Pyruvate. (R)-Lactate + NAD+ <=> Pyruvate + NADH + H+ (R00704, EC 1.1.1.28). Catalysed by D-lactate dehydrogenase: ldhD (NCTC12225_02169).
* D-Fructose 1-phosphate <=> Glycerone phosphate. D-Fructose 1-phosphate <=> Glycerone phosphate + D-Glyceraldehyde (R02568, EC 4.1.2.13). Catalysed by fructose-bisphosphate aldolase, class I: fda; fructose-bisphosphate aldolase, class II: fba.
* alpha-D-Glucose <=> beta-D-Glucose (R01602, EC 5.1.3.3). Catalysed by aldose 1-epimerase: mro (NCTC12225_00556).
* beta-D-Glucose <=> beta-D-Glucose 6-phosphate. ATP + beta-D-Glucose <=> ADP + beta-D-Glucose 6-phosphate (R01600, EC 2.7.1.2). Catalysed by glucokinase: glk (NCTC12225_01466).
* alpha-D-Glucose <=> alpha-D-Glucose 6-phosphate. ATP + alpha-D-Glucose <=> ADP + alpha-D-Glucose 6-phosphate (R01786, EC 2.7.1.2). Catalysed by glucokinase: glk.
* D-Glucose 1-phosphate <=> alpha-D-Glucose 6-phosphate (R00959, EC 5.4.2.2). Catalysed by phosphoglucomutase: pgcA (NCTC12225_01991).
* myo-Inositol <=> 2,4,6/3,5-Pentahydroxycyclohexanone. myo-Inositol + NAD+ <=> 2,4,6/3,5-Pentahydroxycyclohexanone + NADH + H+ (R01183, EC 1.1.1.18). Catalysed by myo-inositol 2-dehydrogenase / D-chiro-inositol 1-dehydrogenase: idhA_1 (NCTC12225_00254), idhA_2 (NCTC12225_00257).
* 2,4,6/3,5-Pentahydroxycyclohexanone <=> 3D-3,5/4-Trihydroxycyclohexane-1,2-dione. 2,4,6/3,5-Pentahydroxycyclohexanone <=> 3D-3,5/4-Trihydroxycyclohexane-1,2-dione + H2O (R02782, EC 4.2.1.44). Catalysed by inosose dehydratase: iolE (NCTC12225_00255).
* 3D-3,5/4-Trihydroxycyclohexane-1,2-dione <=> 5-Deoxy-D-glucuronate. 3D-3,5/4-Trihydroxycyclohexane-1,2-dione + H2O <=> 5-Deoxy-D-glucuronate (R08603, EC 3.7.1.22). Catalysed by 3D-(3,5/4)-trihydroxycyclohexane-1,2-dione acylhydrolase (decyclizing): ilvB_1 (NCTC12225_00253).
* 5-Deoxy-D-glucuronate <=> 2-Deoxy-5-keto-D-gluconic acid (R08503, EC 5.3.1.30). Catalysed by 5-deoxy-glucuronate isomerase: iolB (NCTC12225_00251).
* 2-Deoxy-5-keto-D-gluconic acid <=> 2-Deoxy-5-keto-D-gluconic acid 6-phosphate. 2-Deoxy-5-keto-D-gluconic acid + ATP <=> 2-Deoxy-5-keto-D-gluconic acid 6-phosphate + ADP (R05661, EC 2.7.1.92). Catalysed by 5-dehydro-2-deoxygluconokinase: iolC_1 (NCTC12225_00252).
* 2-Deoxy-5-keto-D-gluconic acid 6-phosphate <=> Glycerone phosphate. 2-Deoxy-5-keto-D-gluconic acid 6-phosphate <=> 3-Oxopropanoate + Glycerone phosphate (R05378, EC 4.1.2.29). Catalysed by 6-phospho-5-dehydro-2-deoxy-D-gluconate aldolase: iolJ (NCTC12225_00258).
* Benzoyl phosphate <=> Benzoate. Benzoyl phosphate + H2O <=> Benzoate + Orthophosphate (R01421, EC 3.6.1.7). Catalysed by acylphosphatase: acyP (NCTC12225_01596).
* L-Homoserine <=> O-Phospho-L-homoserine. ATP + L-Homoserine <=> ADP + O-Phospho-L-homoserine (R01771, EC 2.7.1.39). Catalysed by homoserine kinase: thrB (NCTC12225_01649).
* O-Phospho-L-homoserine <=> L-Threonine. O-Phospho-L-homoserine + H2O <=> L-Threonine + Orthophosphate (R01466, EC 4.2.3.1). Catalysed by threonine synthase: thrC (NCTC12225_01650).
* L-Homoserine <=> L-Aspartate 4-semialdehyde. L-Homoserine + NAD+ <=> L-Aspartate 4-semialdehyde + NADH + H+ (R01773, EC 1.1.1.3). Catalysed by homoserine dehydrogenase: hom (NCTC12225_01651).
* L-Homoserine <=> L-Aspartate 4-semialdehyde. L-Homoserine + NADP+ <=> L-Aspartate 4-semialdehyde + NADPH + H+ (R01775, EC 1.1.1.3). Catalysed by homoserine dehydrogenase: hom.
* L-Homoserine <=> O-Succinyl-L-homoserine. Succinyl-CoA + L-Homoserine <=> CoA + O-Succinyl-L-homoserine (R01777, EC 2.3.1.46). Catalysed by homoserine O-acetyltransferase/O-succinyltransferase: metX (NCTC12225_00015).
* L-Rhamnulose <=> L-Rhamnulose 1-phosphate. ATP + L-Rhamnulose <=> ADP + L-Rhamnulose 1-phosphate (R03014, EC 2.7.1.5). Catalysed by rhamnulokinase: rhaB (NCTC12225_00393).
* (S)-Lactaldehyde <=> (S)-Lactate. (S)-Lactaldehyde + NAD+ + H2O <=> (S)-Lactate + NADH + H+ (R01446, EC 1.2.1.22). Catalysed by lactaldehyde dehydrogenase / glycolaldehyde dehydrogenase: aldA.
* (S)-Lactate <=> Pyruvate. (S)-Lactate + NAD+ <=> Pyruvate + NADH + H+ (R00703, EC 1.1.1.27). Catalysed by L-lactate dehydrogenase: ldh_1 (NCTC12225_00136), ldh_2 (NCTC12225_00494), ldh_3 (NCTC12225_01236).
* N-Succinyl-LL-2,6-diaminoheptanedioate <=> LL-2,6-Diaminoheptanedioate. N-Succinyl-LL-2,6-diaminoheptanedioate + H2O <=> Succinate + LL-2,6-Diaminoheptanedioate (R02734, EC 3.5.1.18). Catalysed by succinyl-diaminopimelate desuccinylase: NCTC12225_01248.
* meso-2,6-Diaminoheptanedioate <=> L-Lysine. meso-2,6-Diaminoheptanedioate <=> L-Lysine + CO2 (R00451, EC 4.1.1.20). Catalysed by diaminopimelate decarboxylase: lysA_1 (NCTC12225_01599).
* L-Fucose <=> L-Fuculose (R03163, EC 5.3.1.25, 5.3.1.3). Catalysed by L-fucose/D-arabinose isomerase: fucI_2 (NCTC12225_00392).
* L-Fuculose 1-phosphate <=> (S)-Lactaldehyde + Glycerone phosphate. L-Fuculose 1-phosphate <=> Glycerone phosphate + (S)-Lactaldehyde (R02262, EC 4.1.2.17). Catalysed by L-fuculose-phosphate aldolase: mtnB (NCTC12225_00394).
* D-Fructose <=> D-Fructose 1-phosphate. Protein N(pi)-phospho-L-histidine + D-Fructose <=> Protein histidine + D-Fructose 1-phosphate (R03232, EC 2.7.1.202). Catalysed by fructose PTS system EIIB component: manP_1 (NCTC12225_00322); fructose PTS system EIIBC or EIIC component: fruA (NCTC12225_02261).
* 7-Methyl-3-oxo-6-octenoyl-CoA <=> 5-Methylhex-4-enoyl-CoA + Acetyl-CoA. 7-Methyl-3-oxo-6-octenoyl-CoA + CoA <=> 5-Methylhex-4-enoyl-CoA + Acetyl-CoA (R08091, EC 2.3.1.16). Catalysed by acetyl-CoA acyltransferase: thlA.
* 5-Methyl-3-oxo-4-hexenoyl-CoA <=> 3-Methylcrotonyl-CoA. 5-Methyl-3-oxo-4-hexenoyl-CoA + CoA <=> 3-Methylcrotonyl-CoA + Acetyl-CoA (R08095, EC 2.3.1.16). Catalysed by acetyl-CoA acyltransferase: thlA.
* 2,3,4,5-Tetrahydrodipicolinate <=> (2S,4S)-4-Hydroxy-2,3,4,5-tetrahydrodipicolinate. 2,3,4,5-Tetrahydrodipicolinate + NAD+ + H2O <=> (2S,4S)-4-Hydroxy-2,3,4,5-tetrahydrodipicolinate + NADH + H+ (R04198, EC 1.17.1.8). Catalysed by 4-hydroxy-tetrahydrodipicolinate reductase: dapB (NCTC12225_01603).
* 2,3,4,5-Tetrahydrodipicolinate <=> (2S,4S)-4-Hydroxy-2,3,4,5-tetrahydrodipicolinate. 2,3,4,5-Tetrahydrodipicolinate + NADP+ + H2O <=> (2S,4S)-4-Hydroxy-2,3,4,5-tetrahydrodipicolinate + NADPH + H+ (R04199, EC 1.17.1.8). Catalysed by 4-hydroxy-tetrahydrodipicolinate reductase: dapB.
* Chloroacetaldehyde <=> Chloroacetic acid. Chloroacetaldehyde + NAD+ + H2O <=> Chloroacetic acid + NADH + H+ (R05286, EC 1.2.1.3). Catalysed by aldehyde dehydrogenase (NAD+): aldA1, NCTC12225_00773.
* trans-3-Chloroallyl aldehyde <=> trans-3-Chloroacrylic acid. trans-3-Chloroallyl aldehyde + H2O <=> trans-3-Chloroacrylic acid + 2 H+ (R05237, EC 1.2.1.3). Catalysed by aldehyde dehydrogenase (NAD+): aldA1, NCTC12225_00773.
* cis-3-Chloroallyl aldehyde <=> cis-3-Chloroacrylic acid. cis-3-Chloroallyl aldehyde + H2O <=> cis-3-Chloroacrylic acid + 2 H+ (R05238, EC 1.2.1.3). Catalysed by aldehyde dehydrogenase (NAD+): aldA1, NCTC12225_00773.
* Benzoylacetyl-CoA <=> Benzoyl-CoA. Benzoylacetyl-CoA + CoA <=> Benzoyl-CoA + Acetyl-CoA (R05506, EC 2.3.1.16). Catalysed by acetyl-CoA acyltransferase: thlA.
* Lactoyl-CoA <=> (S)-Lactate. Lactoyl-CoA + Acetate <=> (S)-Lactate + Acetyl-CoA (R05508, EC 2.8.3.1). Catalysed by propionate CoA-transferase: ctfA (NCTC12225_00213).
* 1D-chiro-Inositol <=> 1-Keto-D-chiro-inositol. 1D-chiro-Inositol + NAD+ <=> 1-Keto-D-chiro-inositol + NADH + H+ (R09951, EC 1.1.1.369). Catalysed by myo-inositol 2-dehydrogenase / D-chiro-inositol 1-dehydrogenase: idhA_1, idhA_2.
* Methanesulfonic acid <=> Sulfite. Methanesulfonic acid + Reduced FMN + Oxygen <=> FMN + Sulfite + H2O + Formaldehyde (R10206, EC 1.14.14.34, 1.14.14.5). Catalysed by FMN reductase: ssuE (NCTC12225_00189).
* 3,24-Dioxocholest-4-en-26-oyl-CoA <=> 3-Oxochol-4-en-24-oyl-CoA. 3,24-Dioxocholest-4-en-26-oyl-CoA + CoA <=> 3-Oxochol-4-en-24-oyl-CoA + Propanoyl-CoA (R13467, EC 2.3.1.16). Catalysed by acetyl-CoA acyltransferase: thlA.
* 3,22-Dioxochol-4-en-24-oyl-CoA <=> 3-Oxopregnene-20-carboxyl-CoA. 3,22-Dioxochol-4-en-24-oyl-CoA + CoA <=> 3-Oxopregnene-20-carboxyl-CoA + Acetyl-CoA (R13471, EC 2.3.1.16). Catalysed by acetyl-CoA acyltransferase: thlA.
* 3-[(3aS,4S,5R,7aS)-5-Hydroxy-7a-methyl-1-oxooctahydro-1H-inden-4-yl]-3-oxopropanoyl-CoA <=> (3aS,4S,5R,7aS)-5-Hydroxy-7a-methyl-1-oxooctahydro-1H-indene-4-carboxyl-CoA + Acetyl-CoA. 3-[(3aS,4S,5R,7aS)-5-Hydroxy-7a-methyl-1-oxooctahydro-1H-inden-4-yl]-3-oxopropanoyl-CoA + CoA <=> (3aS,4S,5R,7aS)-5-Hydroxy-7a-methyl-1-oxooctahydro-1H-indene-4-carboxyl-CoA + Acetyl-CoA (R13479, EC 2.3.1.16). Catalysed by acetyl-CoA acyltransferase: thlA.
* 9-Carboxy-6-methyl-3,7-dioxononanoyl-CoA <=> 7-Carboxy-4-methyl-5-oxoheptanoyl-CoA. 9-Carboxy-6-methyl-3,7-dioxononanoyl-CoA + CoA <=> 7-Carboxy-4-methyl-5-oxoheptanoyl-CoA + Acetyl-CoA (R13483, EC 2.3.1.16). Catalysed by acetyl-CoA acyltransferase: thlA.

Modules complete in this genome
* Formaldehyde assimilation, ribulose monophosphate pathway (M00345)
* Pentose phosphate pathway (Pentose phosphate cycle) (M00004)
* Pentose phosphate pathway, oxidative phase, glucose-6P => ribulose-5P (M00006)
* Pentose phosphate pathway, non-oxidative phase, fructose-6P => ribose-5P (M00007)
* Ascorbate degradation, ascorbate => D-xylulose-5P (M00550)
* Phosphate acetyltransferase-acetate kinase pathway, acetyl-CoA => acetate (M00579)
* Pentose phosphate pathway, archaea, fructose-6P => ribose-5P (M00580)
